Path2Models BMID000000140394: Galactose metabolism
Organism: Heliobacterium modesticaldum (strain ATCC 51547 / Ice1)
11 reactions and 13 genes.
The model assigns no subsystems; reactions are grouped by the KEGG pathway of their KEGG reaction, so a group may be only a fragment of its pathway. Arrows are two-way because the pipeline did not curate directions.

1. ATP:alpha-D-glucose 6-phosphotransferase (MNXR14890_i), EC 2.7.1.1, 2.7.1.2
   H(+) + alpha-D-glucose 6-phosphate(2-) + ADP ⇌ ATP + alpha-D-glucose  (intracellular)
   Genes: HM1_0763 or MetaCyc_GI46_1205_MONOMER

2. alpha-D-Glucose 6-phosphate phosphohydrolase (MNXR14892_i), EC 3.1.3.9
   H2O + alpha-D-glucose 6-phosphate(2-) ⇌ phosphate + alpha-D-glucose  (intracellular)
   Genes: HM1_0763

3. UTP:alpha-D-glucose-1-phosphate uridylyltransferase (MNXR37123_i), EC 2.7.7.9
   H(+) + diphosphate(3-) + UDP-D-glucose(2-) ⇌ H(+) + UTP (3-) + alpha-D-glucose 1-phosphate(2-)  (intracellular)
   Genes: HM1_1115 or MetaCyc_GI46_854_MONOMER

4. UDP-glucose:alpha-D-galactose-1-phosphate uridylyltransferase (MNXR56013_i), EC 2.7.7.12
   alpha-D-galactose 1-phosphate(2-) + UDP-D-glucose(2-) ⇌ alpha-D-glucose 1-phosphate(2-) + UDP-alpha-D-galactose  (intracellular)

5. alpha-D-Glucose 1-phosphate 1,6-phosphomutase (MNXR34277_i), EC 5.4.2.10, 5.4.2.2, 5.4.2.5, 5.4.2.6, 5.4.2.8
   alpha-D-glucose 6-phosphate(2-) ⇌ alpha-D-glucose 1-phosphate(2-)  (intracellular)
   Genes: MetaCyc_GI46_729_MONOMER or MetaCyc_GI46_777_MONOMER

6. UDP-glucose 4-epimerase (MNXR55998_i), EC 5.1.3.2
   UDP-D-glucose(2-) ⇌ UDP-alpha-D-galactose  (intracellular)
   Genes: HM1_1054 or HM1_1189 or HM1_1249 or MetaCyc_GI46_915_MONOMER

7. UDP-D-galactopyranose furanomutase (MNXR55999_i), EC 5.4.99.9
   UDP-alpha-D-galactose ⇌ UDP-alpha-D-galactofuranose  (intracellular)
   Genes: MetaCyc_GI46_727_MONOMER

8. UTP:D-Tagatose 6-phosphate 1-phosphotransferase (MNXR59464_i), EC 2.7.1.11
   2 H(+) + D-tagatose 1,6-bisphosphate + UDP ⇌ UTP (3-) + D-tagatofuranose 6-phosphate(2-)  (intracellular)
   Genes: HM1_0078 or HM1_0103

9. ATP:D-tagatose-6-phosphate 1-phosphotransferase (MNXR4173_i), EC 2.7.1.11, 2.7.1.144, 2.7.1.145, 2.7.1.56
   H(+) + D-tagatose 1,6-bisphosphate + ADP ⇌ ATP + D-tagatofuranose 6-phosphate(2-)  (intracellular)
   Genes: HM1_0078 or HM1_0103

10. CTP:D-Tagatose 6-phosphate 1-phosphotransferase (MNXR59463_i), EC 2.7.1.11
   2 H(+) + D-tagatose 1,6-bisphosphate + CDP ⇌ CTP(3-) + D-tagatofuranose 6-phosphate(2-)  (intracellular)
   Genes: HM1_0078 or HM1_0103

11. ITP:D-Tagatose 6-phosphate 1-phosphotransferase (MNXR59465_i), EC 2.7.1.11
   2 H(+) + D-tagatose 1,6-bisphosphate + IDP ⇌ ITP(3-) + D-tagatofuranose 6-phosphate(2-)  (intracellular)
   Genes: HM1_0078 or HM1_0103

Genes: HM1_0763, MetaCyc_GI46_1205_MONOMER, HM1_1115, MetaCyc_GI46_854_MONOMER, HM1_0078, HM1_0103, HM1_1054, HM1_1189, HM1_1249, MetaCyc_GI46_915_MONOMER, MetaCyc_GI46_729_MONOMER, MetaCyc_GI46_777_MONOMER, MetaCyc_GI46_727_MONOMER